filtered-Reactions.tbl (DriesClose/Validation-PaRMMoSaHN): trehalose degradation II (cytosolic)
Organism: an organism or community that the file does not name
3 reactions and 1 gene.

1. ATP:D-glucose 6-phosphotransferase, EC 2.7.1.1, 2.7.1.2
   D-Glucose + ATP → H+ + ADP + D-glucose-6-phosphate  (cytosol)
   Genes: EABAIN_11245

2. ATP:beta-D-glucose 6-phosphotransferase, EC 2.7.1.1, 2.7.1.2
   beta-D-Glucose + ATP → H+ + ADP + beta-D-Glucose 6-phosphate  (cytosol)
   Genes: EABAIN_11245

3. ATP:alpha-D-glucose 6-phosphotransferase, EC 2.7.1.1, 2.7.1.2
   ATP + ALPHA-D-GLUCOSE → H+ + ADP + 6-O-phosphonato-alpha-D-glucopyranose  (cytosol)
   Genes: EABAIN_11245